Phospholipid Biosynthesis CL(14:1(9Z)/15:1(11Z)/20:1(11Z)/23:1(9Z)) (PW760162)

Organism: Escherichia coli
Category: Metabolic

Description:
Phospholipids are membrane components in E. coli. The major phospholipids of E. coli are phosphatidylethanolamine, phosphatidylglycerol and cardiolipin. All phospholipids contain sn-glycerol-3-phosphate esterified with fatty acids at the sn-1 and sn-2 positions. The reaction starts from a glycerone phosphate (dihydroxyacetone phosphate) produced in glycolysis. The glycerone phosphate is transformed to a sn-glycerol 3-phosphate (glycerol 3 phosphate) by NADPH driven glycerol-3-phosphate dehydrogenase. Sn-glycerol 3-phosphate is transformed to a 1-acyl-sn-glycerol 3-phosphate(1-oleyl-2-lyso-phosphatidate , 1-palmitoylglycerol 3-phosphate , 1-stearoyl-sn-glycerol 3-phosphate). This can be achieve by a sn-glycerol-3-phosphate 1-0-acyltransferase that interacts either with a long-chain acyl-CoA or with an acyl-[acp]. The 1-acyl-sn-glycerol 3-phosphate is transformed into a 1,2-diacyl-sn-glycerol 3-phosphate through a 1-acylglycerol-3-phosphate O-acyltransferase. This compound is then converted into a CPD-diacylglycerol through a CTP (phosphatidate cytididyltransferase. CPD-diacylglycerol can be transformed either to a L-1-phosphatidylserine or a L-1-phosphatidylglycerol-phosphate through a phosphatidylserine synthase or a phosphatidylglycerophosphate synthase respectively. The L-1-phosphatidylserine transforms into L-1-phosphatidylethanolamine through a phosphatidylserine decarboxylase, o the other hand L-1-phosphatidylglycerol-phosphate gets transformed into a L-1-phosphatidyl-glycerol through a phosphatidylglycerophosphatase. These 2 products combines produce a cardiolipin and a ethanolamine. The L-1 phosphatidyl-glycerol can also interact with cardiolipin synthase resulting in a glycerol and a cardiolipin.

References:
PMID 26443744